Carbon metabolism - Burkholderia pseudomallei 668
KEGG pathway bpd01200
Organism: Burkholderia pseudomallei 668 (Prokaryotes > Bacteria > Betaproteobacteria > Burkholderia)
Projected from a reference pathway through KEGG orthologs, so not all of it need apply to this organism.
Class: Pathway map

Carbon metabolism is the most basic aspect of life. This map presents an overall view of central carbon metabolism, where the number of carbons is shown for each compound denoted by a circle, excluding a cofactor (CoA, CoM, THF, or THMPT) that is replaced by an asterisk. The map contains carbon utilization pathways of glycolysis (map00010), pentose phosphate pathway (map00030), and citrate cycle (map00020), and six known carbon fixation pathways (map00710 and map00720) as well as some pathways of methane metabolism (map00680). The six carbon fixation pathways are: (1) reductive pentose phosphate cycle (Calvin cycle) in plants and cyanobacteria that perform oxygenic photosynthesis, (2) reductive citrate cycle in photosynthetic green sulfur bacteria and some chemolithoautotrophs, (3) 3-hydroxypropionate bi-cycle in photosynthetic green nonsulfur bacteria, two variants of 4-hydroxybutyrate pathways in Crenarchaeota called (4) hydroxypropionate-hydroxybutyrate cycle and (5) dicarboxylate-hydroxybutyrate cycle, and (6) reductive acetyl-CoA pathway in methanogenic bacteria.

[Pentose phosphate pathway (Pentose phosphate cycle) (module M00004, complete in this genome)]
(1) beta-D-Glucose 6-phosphate => D-Glucono-1,5-lactone 6-phosphate. beta-D-Glucose 6-phosphate + NADP+ <=> D-Glucono-1,5-lactone 6-phosphate + NADPH + H+ (R02736, EC 1.1.1.363, 1.1.1.49). Catalysed by glucose-6-phosphate 1-dehydrogenase: zwf (BURPS668_2999). Alternatively: beta-D-Glucose 6-phosphate + NAD+ <=> D-Glucono-1,5-lactone 6-phosphate + NADH + H+ (R10907, EC 1.1.1.363). Catalysed by glucose-6-phosphate 1-dehydrogenase: zwf.
(2) D-Glucono-1,5-lactone 6-phosphate => 6-Phospho-D-gluconate. D-Glucono-1,5-lactone 6-phosphate + H2O <=> 6-Phospho-D-gluconate (R02035, EC 3.1.1.31). Catalysed by 6-phosphogluconolactonase: pgl (BURPS668_3000); 6-phosphogluconolactonase: BURPS668_1183.
(3) 6-Phospho-D-gluconate => D-Ribulose 5-phosphate. 6-Phospho-D-gluconate + NADP+ <=> D-Ribulose 5-phosphate + CO2 + NADPH + H+ (R01528, EC 1.1.1.44). Catalysed by 6-phosphogluconate dehydrogenase: gnd (BURPS668_A2515). Alternatively: 6-Phospho-D-gluconate + NAD+ <=> D-Ribulose 5-phosphate + CO2 + NADH + H+ (R10221, EC 1.1.1.343). Catalysed by 6-phosphogluconate dehydrogenase: gnd.
(4) D-Ribulose 5-phosphate <=> D-Xylulose 5-phosphate (R01529, EC 5.1.3.1). Catalysed by ribulose-phosphate 3-epimerase: rpe (BURPS668_3554).
(5) From the product of step 3: D-Ribulose 5-phosphate <=> D-Ribose 5-phosphate. D-Ribose 5-phosphate <=> D-Ribulose 5-phosphate (R01056, EC 5.3.1.6). Catalysed by ribose 5-phosphate isomerase A: rpiA (BURPS668_1803); ribose 5-phosphate isomerase B: rpiB (BURPS668_A0454).
(6) D-Ribose 5-phosphate + D-Xylulose 5-phosphate <=> Sedoheptulose 7-phosphate + D-Glyceraldehyde 3-phosphate. Sedoheptulose 7-phosphate + D-Glyceraldehyde 3-phosphate <=> D-Ribose 5-phosphate + D-Xylulose 5-phosphate (R01641, EC 2.2.1.1). Catalysed by transketolase: BURPS668_2515, BURPS668_2516, tkt (BURPS668_3431).
(7) Sedoheptulose 7-phosphate + D-Glyceraldehyde 3-phosphate <=> D-Erythrose 4-phosphate + D-Fructose 6-phosphate (R08575, EC 2.2.1.2). Catalysed by transaldolase: tal (BURPS668_1166).
(8) D-Erythrose 4-phosphate + D-Xylulose 5-phosphate <=> D-Fructose 6-phosphate + D-Glyceraldehyde 3-phosphate. D-Fructose 6-phosphate + D-Glyceraldehyde 3-phosphate <=> D-Erythrose 4-phosphate + D-Xylulose 5-phosphate (R01067, EC 2.2.1.1). Catalysed by transketolase: BURPS668_2515, BURPS668_2516, tkt.
(9) D-Fructose 6-phosphate <=> alpha-D-Glucose 6-phosphate. alpha-D-Glucose 6-phosphate <=> D-Fructose 6-phosphate (R13199, EC 5.3.1.9). Catalysed by glucose-6-phosphate isomerase: pgi (BURPS668_2308).
(10) alpha-D-Glucose 6-phosphate <=> beta-D-Glucose 6-phosphate (R02739, EC 5.3.1.9). Catalysed by glucose-6-phosphate isomerase: pgi.

[Glycolysis (Embden-Meyerhof pathway), glucose => pyruvate (module M00001, complete in this genome)]
(1) alpha-D-Glucose => alpha-D-Glucose 6-phosphate. ATP + alpha-D-Glucose <=> ADP + alpha-D-Glucose 6-phosphate (R01786, EC 2.7.1.2). Catalysed by glucokinase: glk (BURPS668_3001).
(2) alpha-D-Glucose 6-phosphate <=> D-Fructose 6-phosphate. Reaction R13199 (pgi), as in step 9 of module M00004.
(3) D-Fructose 6-phosphate => D-Fructose 1,6-bisphosphate. ATP + D-Fructose 6-phosphate <=> ADP + D-Fructose 1,6-bisphosphate (R00756, EC 2.7.1.11). Catalysed by 6-phosphofructokinase 2: pfk (BURPS668_A2801).
(4) D-Fructose 1,6-bisphosphate <=> Glycerone phosphate + D-Glyceraldehyde 3-phosphate (R01068, EC 4.1.2.13). Catalysed by fructose-bisphosphate aldolase, class II: fba (BURPS668_0836).
(5) Glycerone phosphate <=> D-Glyceraldehyde 3-phosphate. D-Glyceraldehyde 3-phosphate <=> Glycerone phosphate (R01015, EC 5.3.1.1). Catalysed by triosephosphate isomerase (TIM): tpiA (BURPS668_1287).
(6) D-Glyceraldehyde 3-phosphate <=> 3-Phospho-D-glyceroyl phosphate. D-Glyceraldehyde 3-phosphate + Orthophosphate + NAD+ <=> 3-Phospho-D-glyceroyl phosphate + NADH + H+ (R01061, EC 1.2.1.12). Catalysed by glyceraldehyde 3-phosphate dehydrogenase (phosphorylating): gap (BURPS668_3430).
(7) 3-Phospho-D-glyceroyl phosphate <=> 3-Phospho-D-glycerate. ATP + 3-Phospho-D-glycerate <=> ADP + 3-Phospho-D-glyceroyl phosphate (R01512, EC 2.7.2.3). Catalysed by phosphoglycerate kinase: pgk (BURPS668_0833).
(8) 3-Phospho-D-glycerate <=> 2-Phospho-D-glycerate. 2-Phospho-D-glycerate <=> 3-Phospho-D-glycerate (R01518, EC 5.4.2.11). Catalysed by 2,3-bisphosphoglycerate-dependent phosphoglycerate mutase: BURPS668_0478; 2,3-bisphosphoglycerate-dependent phosphoglycerate mutase: BURPS668_3369.
(9) 2-Phospho-D-glycerate <=> Phosphoenolpyruvate. 2-Phospho-D-glycerate <=> Phosphoenolpyruvate + H2O (R00658, EC 4.2.1.11). Catalysed by enolase 1/2/3: eno (BURPS668_2577).
(10) Phosphoenolpyruvate => Pyruvate. ATP + Pyruvate <=> ADP + Phosphoenolpyruvate (R00200, EC 2.7.1.40). Catalysed by pyruvate kinase: pyk (BURPS668_0835), pyk (BURPS668_A0263).

[Citrate cycle (TCA cycle, Krebs cycle) (module M00009, complete in this genome)]
(1) Acetyl-CoA + Oxaloacetate <=> Citrate. Citrate + CoA <=> Acetyl-CoA + H2O + Oxaloacetate (R00351, EC 2.3.3.1, 2.3.3.5). Catalysed by citrate synthase: BURPS668_0942, gltA (BURPS668_A2467); 2-methylcitrate synthase: prpC (BURPS668_A0383).
(2) Citrate => Isocitrate. Citrate <=> cis-Aconitate + H2O (R01325, EC 4.2.1.3). Catalysed by aconitate hydratase: acnA (BURPS668_A2478). Then: Isocitrate <=> cis-Aconitate + H2O (R01900, EC 4.2.1.3). Catalysed by aconitate hydratase: acnA. Alternatively: Citrate <=> Isocitrate (R01324, EC 4.2.1.3). Catalysed by aconitate hydratase: acnA.
(3) Isocitrate => 2-Oxoglutarate. Isocitrate + NADP+ <=> Oxalosuccinate + NADPH + H+ (R01899, EC 1.1.1.42). Catalysed by isocitrate dehydrogenase: icd (BURPS668_0956). Then: Oxalosuccinate <=> 2-Oxoglutarate + CO2 (R00268, EC 1.1.1.42). Catalysed by isocitrate dehydrogenase: icd. Alternatively: Isocitrate + NADP+ <=> 2-Oxoglutarate + CO2 + NADPH + H+ (R00267, EC 1.1.1.42). Catalysed by isocitrate dehydrogenase: icd.
(4) 2-Oxoglutarate + Enzyme N6-(lipoyl)lysine => [Dihydrolipoyllysine-residue succinyltransferase] S-succinyldihydrolipoyllysine. 2-Oxoglutarate + Thiamin diphosphate <=> 3-Carboxy-1-hydroxypropyl-ThPP + CO2 (R00621, EC 1.2.4.2). Catalysed by 2-oxoglutarate dehydrogenase E1 component: sucA (BURPS668_1750). Then: 3-Carboxy-1-hydroxypropyl-ThPP + Enzyme N6-(lipoyl)lysine <=> [Dihydrolipoyllysine-residue succinyltransferase] S-succinyldihydrolipoyllysine + Thiamin diphosphate (R03316, EC 1.2.4.2). Catalysed by 2-oxoglutarate dehydrogenase E1 component: sucA. Alternatively: 2-Oxoglutarate + Enzyme N6-(lipoyl)lysine <=> [Dihydrolipoyllysine-residue succinyltransferase] S-succinyldihydrolipoyllysine + CO2 (R01700, EC 1.2.4.2). Catalysed by 2-oxoglutarate dehydrogenase E1 component: sucA.
(5) [Dihydrolipoyllysine-residue succinyltransferase] S-succinyldihydrolipoyllysine => Succinyl-CoA + Enzyme N6-(dihydrolipoyl)lysine. Succinyl-CoA + Enzyme N6-(dihydrolipoyl)lysine <=> CoA + [Dihydrolipoyllysine-residue succinyltransferase] S-succinyldihydrolipoyllysine (R02570, EC 2.3.1.61). Catalysed by 2-oxoglutarate dehydrogenase E2 component (dihydrolipoamide succinyltransferase): sucB (BURPS668_1751).
(6) Enzyme N6-(dihydrolipoyl)lysine => Enzyme N6-(lipoyl)lysine. Enzyme N6-(dihydrolipoyl)lysine + NAD+ <=> Enzyme N6-(lipoyl)lysine + NADH + H+ (R07618, EC 1.8.1.4). Catalysed by dihydrolipoyl dehydrogenase: lpdA (BURPS668_1752), lpdA (BURPS668_2610), lpdA (BURPS668_A3190).
(7) Succinyl-CoA <=> Succinate. ATP + Succinate + CoA <=> ADP + Orthophosphate + Succinyl-CoA (R00405, EC 6.2.1.5). Catalysed by succinyl-CoA synthetase alpha subunit: sucD (BURPS668_0814); succinyl-CoA synthetase beta subunit: sucC (BURPS668_0813). Alternatively: Succinyl-CoA + Acetate <=> Acetyl-CoA + Succinate (R10343, EC 2.8.3.18). Catalysed by succinyl-CoA:acetate CoA-transferase: BURPS668_A0785.
(8) Succinate <=> Fumarate. Quinone + Succinate <=> Hydroquinone + Fumarate (R02164, EC 1.3.5.1). Catalysed by succinate dehydrogenase flavoprotein subunit: sdhA (BURPS668_A2470); succinate dehydrogenase iron-sulfur subunit: sdhB (BURPS668_A2469), BURPS668_A3178; succinate dehydrogenase cytochrome b subunit: sdhC (BURPS668_A2472); succinate dehydrogenase membrane anchor subunit: sdhD (BURPS668_A2471).
(9) Fumarate <=> (S)-Malate. (S)-Malate <=> Fumarate + H2O (R01082, EC 4.2.1.2). Catalysed by fumarate hydratase, class I: BURPS668_A0624; fumarate hydratase, class II: fumC (BURPS668_2826).
(10) (S)-Malate <=> Oxaloacetate. (S)-Malate + NAD+ <=> Oxaloacetate + NADH + H+ (R00342, EC 1.1.1.37). Catalysed by malate dehydrogenase: BURPS668_A2474.

[Methylcitrate cycle (module M00982, complete in this genome)]
(1) Oxaloacetate + Propanoyl-CoA <=> 2-Methylcitrate. 2-Methylcitrate + CoA <=> Propanoyl-CoA + Oxaloacetate + H2O (R00931, EC 2.3.3.5). Catalysed by 2-methylcitrate synthase: prpC.
(2) 2-Methylcitrate => 2-Methyl-trans-aconitate. 2-Methylcitrate <=> 2-Methyl-trans-aconitate + H2O (R11263, EC 4.2.1.117). Catalysed by 2-methylcitrate dehydratase (2-methyl-trans-aconitate forming): acnD (BURPS668_A0384).
(3) 2-Methyl-trans-aconitate <=> (Z)-But-2-ene-1,2,3-tricarboxylate (R11264, EC 5.3.3.-). Catalysed by 2-methylaconitate isomerase: prpF (BURPS668_A0385).
  Alternative to steps 2-3: 2-Methylcitrate => (Z)-But-2-ene-1,2,3-tricarboxylate. 2-Methylcitrate <=> (Z)-But-2-ene-1,2,3-tricarboxylate + H2O (R04424, EC 4.2.1.79). Catalysed by 2-methylcitrate dehydratase: prpD (BURPS668_A2477), BURPS668_A3042.
(4) (Z)-But-2-ene-1,2,3-tricarboxylate <=> (2S,3R)-3-Hydroxybutane-1,2,3-tricarboxylate. (2S,3R)-3-Hydroxybutane-1,2,3-tricarboxylate <=> (Z)-But-2-ene-1,2,3-tricarboxylate + H2O (R04425, EC 4.2.1.99). Catalysed by aconitate hydratase A / 2-methylisocitrate dehydratase: acnA.
(5) (2S,3R)-3-Hydroxybutane-1,2,3-tricarboxylate <=> Succinate. (2S,3R)-3-Hydroxybutane-1,2,3-tricarboxylate <=> Pyruvate + Succinate (R00409, EC 4.1.3.30). Catalysed by isocitrate/methylisocitrate lyase: aceA (BURPS668_2470); methylisocitrate lyase: prpB (BURPS668_A0382).
(6) Succinate <=> Fumarate. Reaction R02164 (sdhA, sdhB, BURPS668_A3178, sdhC, sdhD), as in step 8 of module M00009.
(7) Fumarate <=> (S)-Malate. Reaction R01082 (BURPS668_A0624, fumC), as in step 9 of module M00009.
(8) (S)-Malate <=> Oxaloacetate. Reaction R00342 (BURPS668_A2474), as in step 10 of module M00009.

[Glyoxylate cycle (module M00012, complete in this genome)]
(1) Acetyl-CoA + Oxaloacetate <=> Citrate. Reaction R00351 (BURPS668_0942, gltA, prpC), as in step 1 of module M00009.
(2) Citrate => cis-Aconitate. Reaction R01325 (acnA), as in step 2 of module M00009.
(3) cis-Aconitate => Isocitrate. Reaction R01900 (acnA), as in step 2 of module M00009.
(4) Isocitrate => Glyoxylate. Isocitrate <=> Succinate + Glyoxylate (R00479, EC 4.1.3.1). Catalysed by isocitrate/methylisocitrate lyase: aceA.
(5) Acetyl-CoA + Glyoxylate <=> (S)-Malate. (S)-Malate + CoA <=> Acetyl-CoA + H2O + Glyoxylate (R00472, EC 2.3.3.9). Catalysed by malate synthase: aceB (BURPS668_2475).
(6) (S)-Malate <=> Oxaloacetate. Reaction R00342 (BURPS668_A2474), as in step 10 of module M00009.

[Entner-Doudoroff pathway, glucose-6P => glyceraldehyde-3P + pyruvate (module M00008, complete in this genome)]
(1) beta-D-Glucose 6-phosphate => D-Glucono-1,5-lactone 6-phosphate. Reaction R02736 (zwf), as in step 1 of module M00004.
(2) D-Glucono-1,5-lactone 6-phosphate => 6-Phospho-D-gluconate. Reaction R02035 (pgl, BURPS668_1183), as in step 2 of module M00004.
(3) 6-Phospho-D-gluconate => 2-Dehydro-3-deoxy-6-phospho-D-gluconate. 6-Phospho-D-gluconate <=> 2-Dehydro-3-deoxy-6-phospho-D-gluconate + H2O (R02036, EC 4.2.1.12). Catalysed by phosphogluconate dehydratase: edd (BURPS668_3407).
(4) 2-Dehydro-3-deoxy-6-phospho-D-gluconate <=> D-Glyceraldehyde 3-phosphate + Pyruvate (R05605, EC 4.1.2.14). Catalysed by 2-dehydro-3-deoxyphosphogluconate aldolase / (4S)-4-hydroxy-2-oxoglutarate aldolase: eda (BURPS668_3406).

[Glycine cleavage system (module M00621, complete in this genome)]
(1) Glycine + Lipoylprotein <=> [Protein]-S8-aminomethyldihydrolipoyllysine + CO2 (R03425, EC 1.4.4.2). Catalysed by glycine cleavage system P protein (glycine dehydrogenase): gcvP (BURPS668_3929).
(2) [Protein]-S8-aminomethyldihydrolipoyllysine + Tetrahydrofolate <=> Dihydrolipoylprotein + 5,10-Methylenetetrahydrofolate + Ammonia (R04125, EC 2.1.2.10). Catalysed by glycine cleavage system T protein (aminomethyltransferase): gcvT (BURPS668_3926).
(3) Dihydrolipoylprotein => Lipoylprotein. Dihydrolipoylprotein + NAD+ <=> Lipoylprotein + NADH + H+ (R03815, EC 1.8.1.4). Catalysed by dihydrolipoyl dehydrogenase: lpdA.
(4) From the substrate of step 2: Glycine + Tetrahydrofolate => Ammonia + 5,10-Methylenetetrahydrofolate. Glycine + Tetrahydrofolate + NAD+ <=> 5,10-Methylenetetrahydrofolate + Ammonia + CO2 + NADH + H+ (R01221, EC 1.4.1.27). Catalysed by glycine cleavage system P protein (glycine dehydrogenase): gcvP; dihydrolipoyl dehydrogenase: lpdA; glycine cleavage system T protein (aminomethyltransferase): gcvT; glycine cleavage system H protein: gcvH (BURPS668_3927).

[Serine biosynthesis, glycerate-3P => serine (module M00020, complete in this genome)]
(1) 3-Phospho-D-glycerate => 3-Phosphonooxypyruvate. 3-Phospho-D-glycerate + NAD+ <=> 3-Phosphonooxypyruvate + NADH + H+ (R01513, EC 1.1.1.95). Catalysed by D-3-phosphoglycerate dehydrogenase / 2-oxoglutarate reductase: BURPS668_0143, serA (BURPS668_1338).
(2) 3-Phosphonooxypyruvate => O-Phospho-L-serine. O-Phospho-L-serine + 2-Oxoglutarate <=> 3-Phosphonooxypyruvate + L-Glutamate (R04173, EC 2.6.1.52). Catalysed by phosphoserine aminotransferase: BURPS668_2512, serC (BURPS668_2886).
(3) O-Phospho-L-serine => L-Serine. O-Phospho-L-serine + H2O <=> L-Serine + Orthophosphate (R00582, EC 3.1.3.3). Catalysed by phosphoserine phosphatase: serB (BURPS668_2157), BURPS668_A0196.

[Cysteine biosynthesis, serine => cysteine (module M00021, complete in this genome)]
(1) L-Serine => O-Acetyl-L-serine. L-Serine + Acetyl-CoA <=> O-Acetyl-L-serine + CoA (R00586, EC 2.3.1.30). Catalysed by serine O-acetyltransferase: cysE (BURPS668_2551), BURPS668_A0062, BURPS668_A1908.
(2) O-Acetyl-L-serine + Hydrogen sulfide => L-Cysteine. O-Acetyl-L-serine + Hydrogen sulfide <=> L-Cysteine + Acetate (R00897, EC 2.5.1.47). Catalysed by cysteine synthase: BURPS668_A1534.

[Phosphate acetyltransferase-acetate kinase pathway, acetyl-CoA => acetate (module M00579, complete in this genome)]
(1) Acetyl-CoA <=> Acetyl phosphate. Acetyl-CoA + Orthophosphate <=> CoA + Acetyl phosphate (R00230, EC 2.3.1.8). Catalysed by phosphate acetyltransferase: BURPS668_A2798.
(2) Acetyl phosphate <=> Acetate. ATP + Acetate <=> ADP + Acetyl phosphate (R00315, EC 2.7.2.1). Catalysed by acetate kinase: ackA (BURPS668_A2799).

[Reductive pentose phosphate cycle (Calvin cycle) (module M00165, partly present)]
(1) CO2 + D-Ribulose 1,5-bisphosphate => 3-Phospho-D-glycerate. Reaction R00024. No gene is listed for this step.
(2) 3-Phospho-D-glycerate <=> 3-Phospho-D-glyceroyl phosphate. Reaction R01512 (pgk), as in step 7 of module M00001.
(3) 3-Phospho-D-glyceroyl phosphate <=> D-Glyceraldehyde 3-phosphate. Reaction R01061 (gap), as in step 6 of module M00001.
(4) D-Glyceraldehyde 3-phosphate <=> Glycerone phosphate. Reaction R01015 (tpiA), as in step 5 of module M00001.
(5) D-Glyceraldehyde 3-phosphate + Glycerone phosphate <=> D-Fructose 1,6-bisphosphate. Reaction R01068 (fba), as in step 4 of module M00001.
(6) D-Fructose 1,6-bisphosphate => D-Fructose 6-phosphate. D-Fructose 1,6-bisphosphate + H2O <=> D-Fructose 6-phosphate + Orthophosphate (R00762, EC 3.1.3.11). Catalysed by fructose-1,6-bisphosphatase I: fbp (BURPS668_2925).
(7) D-Fructose 6-phosphate + D-Glyceraldehyde 3-phosphate <=> D-Erythrose 4-phosphate + D-Xylulose 5-phosphate. Reaction R01067 (BURPS668_2515, BURPS668_2516, tkt), as in step 8 of module M00004.
(8) D-Erythrose 4-phosphate + Glycerone phosphate => Sedoheptulose 1,7-bisphosphate. Sedoheptulose 1,7-bisphosphate <=> Glycerone phosphate + D-Erythrose 4-phosphate (R01829, EC 4.1.2.13). Catalysed by fructose-bisphosphate aldolase, class II: fba.
(9) From the product of step 7: D-Erythrose 4-phosphate + D-Fructose 6-phosphate <=> Sedoheptulose 7-phosphate + D-Glyceraldehyde 3-phosphate. Reaction R08575 (tal), as in step 7 of module M00004.
(10) From the product of step 8: Sedoheptulose 1,7-bisphosphate => Sedoheptulose 7-phosphate. Reaction R01845. No gene is listed for this step.
(11) Sedoheptulose 7-phosphate + D-Glyceraldehyde 3-phosphate <=> D-Ribose 5-phosphate + D-Xylulose 5-phosphate. Reaction R01641 (BURPS668_2515, BURPS668_2516, tkt), as in step 6 of module M00004.
(12) D-Ribose 5-phosphate <=> D-Ribulose 5-phosphate. Reaction R01056 (rpiA, rpiB), as in step 5 of module M00004.
(13) From the product of step 11: D-Xylulose 5-phosphate <=> D-Ribulose 5-phosphate. Reaction R01529 (rpe), as in step 4 of module M00004.
(14) D-Ribulose 5-phosphate => D-Ribulose 1,5-bisphosphate. Reaction R01523. No gene is listed for this step.

[C4-dicarboxylic acid cycle, NADP - malic enzyme type (module M00172, partly present)]
(1) Phosphoenolpyruvate => Oxaloacetate. Orthophosphate + Oxaloacetate <=> H2O + Phosphoenolpyruvate + CO2 (R00345, EC 4.1.1.31). Catalysed by phosphoenolpyruvate carboxylase: ppc (BURPS668_1069).
(2) Oxaloacetate <=> (S)-Malate. Reaction R00343. No gene is listed for this step.
(3) (S)-Malate <=> Pyruvate + CO2. (S)-Malate + NADP+ <=> Pyruvate + CO2 + NADPH + H+ (R00216, EC 1.1.1.40). Catalysed by malate dehydrogenase (oxaloacetate-decarboxylating)(NADP+): BURPS668_3439, maeB (BURPS668_3788).
(4) Pyruvate => Phosphoenolpyruvate. Reaction R00206. No gene is listed for this step.

[Further reactions]
  Acetyl-CoA => Malonyl-CoA. ATP + Acetyl-CoA + HCO3- <=> ADP + Orthophosphate + Malonyl-CoA (R00742, EC 6.4.1.2). Catalysed by acetyl-CoA carboxylase, biotin carboxylase subunit: accC_1 (BURPS668_3466), accC_2 (BURPS668_A0364); acetyl-CoA carboxylase carboxyl transferase subunit alpha: accA (BURPS668_2543); acetyl-CoA carboxylase carboxyl transferase subunit beta: accD (BURPS668_A2442); acetyl-CoA carboxylase biotin carboxyl carrier protein: accB (BURPS668_3465), BURPS668_A0365.
  3-Hydroxypropionyl-CoA => Propenoyl-CoA. 3-Hydroxypropionyl-CoA <=> Propenoyl-CoA + H2O (R03045, EC 4.2.1.17). Catalysed by 3-hydroxyacyl-CoA dehydrogenase / enoyl-CoA hydratase / 3-hydroxybutyryl-CoA epimerase: BURPS668_0075.
  Crotonoyl-CoA <=> (S)-3-Hydroxybutanoyl-CoA. (S)-3-Hydroxybutanoyl-CoA <=> Crotonoyl-CoA + H2O (R03026, EC 4.2.1.17). Catalysed by 3-hydroxyacyl-CoA dehydrogenase / enoyl-CoA hydratase / 3-hydroxybutyryl-CoA epimerase: BURPS668_0075.
  (S)-3-Hydroxybutanoyl-CoA <=> Acetoacetyl-CoA. (S)-3-Hydroxybutanoyl-CoA + NAD+ <=> Acetoacetyl-CoA + NADH + H+ (R01975, EC 1.1.1.35). Catalysed by 3-hydroxyacyl-CoA dehydrogenase / enoyl-CoA hydratase / 3-hydroxybutyryl-CoA epimerase: BURPS668_0075; 3-hydroxyacyl-CoA dehydrogenase: BURPS668_0450, BURPS668_0681, BURPS668_2294.
  Acetoacetyl-CoA <=> Acetyl-CoA. 2 Acetyl-CoA <=> CoA + Acetoacetyl-CoA (R00238, EC 2.3.1.9). Catalysed by acetyl-CoA C-acetyltransferase: BURPS668_0074, BURPS668_0396, bktB (BURPS668_2160), phbA (BURPS668_2165), BURPS668_2292.
  Pyruvate => Phosphoenolpyruvate. ATP + Pyruvate + H2O <=> AMP + Phosphoenolpyruvate + Orthophosphate (R00199, EC 2.7.9.2). Catalysed by pyruvate, water dikinase: ppsA (BURPS668_2415).
  Acetoacetyl-CoA <=> (R)-3-Hydroxybutanoyl-CoA. (R)-3-Hydroxybutanoyl-CoA + NADP+ <=> Acetoacetyl-CoA + NADPH + H+ (R01977, EC 1.1.1.36). Catalysed by acetoacetyl-CoA reductase: phbB (BURPS668_2164), phbB (BURPS668_A2744).
  Hydrogen peroxide => Oxygen. 2 Hydrogen peroxide <=> Oxygen + 2 H2O (R00009, EC 1.11.1.6). Catalysed by catalase: BURPS668_0085, katB (BURPS668_A1461), BURPS668_A3115.
  Glycine => L-Serine. 5,10-Methylenetetrahydrofolate + Glycine + H2O <=> Tetrahydrofolate + L-Serine (R00945, EC 2.1.2.1). Catalysed by glycine hydroxymethyltransferase: glyA_1 (BURPS668_3196), glyA_2 (BURPS668_A0828).
  (S)-Malate <=> Pyruvate. (S)-Malate + NAD+ <=> Pyruvate + CO2 + NADH + H+ (R00214, EC 1.1.1.38). Catalysed by malate dehydrogenase (oxaloacetate-decarboxylating): BURPS668_0794.
  Acetate => Acetyl-CoA. ATP + Acetate + CoA <=> AMP + Diphosphate + Acetyl-CoA (R00235, EC 6.2.1.1). Catalysed by acetyl-CoA synthetase: BURPS668_1509, acsA (BURPS668_A0628), BURPS668_A0919.
  10-Formyltetrahydrofolate => 5,10-Methenyltetrahydrofolate. 5,10-Methenyltetrahydrofolate + H2O <=> 10-Formyltetrahydrofolate + H+ (R01655, EC 3.5.4.9). Catalysed by methylenetetrahydrofolate dehydrogenase (NADP+) / methenyltetrahydrofolate cyclohydrolase: folD (BURPS668_2616).
  5,10-Methenyltetrahydrofolate => 5,10-Methylenetetrahydrofolate. 5,10-Methylenetetrahydrofolate + NADP+ <=> 5,10-Methenyltetrahydrofolate + NADPH (R01220, EC 1.5.1.5). Catalysed by methylenetetrahydrofolate dehydrogenase (NADP+) / methenyltetrahydrofolate cyclohydrolase: folD.
  5,10-Methylenetetrahydrofolate => 5-Methyltetrahydrofolate. 5-Methyltetrahydrofolate + NAD+ <=> 5,10-Methylenetetrahydrofolate + NADH + H+ (R07168, EC 1.5.1.54). Catalysed by methylenetetrahydrofolate reductase (NADH): metF (BURPS668_3836).
  3-Oxopropanoate => Acetyl-CoA. 3-Oxopropanoate + CoA + NAD+ <=> Acetyl-CoA + CO2 + NADH + H+ (R00705, EC 1.2.1.18, 1.2.1.27). Catalysed by malonate-semialdehyde dehydrogenase (acetylating) / methylmalonate-semialdehyde dehydrogenase: mmsA_1 (BURPS668_3996), mmsA_2 (BURPS668_A0920), mmsA_3 (BURPS668_A1097).
  3-Oxopropanoate => Acetyl-CoA. 3-Oxopropanoate + CoA + NADP+ <=> Acetyl-CoA + CO2 + NADPH + H+ (R00706, EC 1.2.1.18). Catalysed by malonate-semialdehyde dehydrogenase (acetylating) / methylmalonate-semialdehyde dehydrogenase: mmsA_1, mmsA_2, mmsA_3.
  2-Dehydro-3-deoxy-D-gluconate => 2-Dehydro-3-deoxy-6-phospho-D-gluconate. ATP + 2-Dehydro-3-deoxy-D-gluconate <=> ADP + 2-Dehydro-3-deoxy-6-phospho-D-gluconate (R01541, EC 2.7.1.45). Catalysed by 2-dehydro-3-deoxygluconokinase: BURPS668_2096, BURPS668_2161.
  Glycerone => Glycerone phosphate. ATP + Glycerone <=> ADP + Glycerone phosphate (R01011, EC 2.7.1.29). Catalysed by triose/dihydroxyacetone kinase / FAD-AMP lyase (cyclizing): BURPS668_2053.
  D-Ribose 5-phosphate <=> 5-Phospho-alpha-D-ribose 1-diphosphate. ATP + D-Ribose 5-phosphate <=> AMP + 5-Phospho-alpha-D-ribose 1-diphosphate (R01049, EC 2.7.6.1). Catalysed by ribose-phosphate pyrophosphokinase: prs (BURPS668_0569).
  2-Oxoglutarate <=> L-Glutamate. L-Glutamate + NADP+ + H2O <=> 2-Oxoglutarate + Ammonia + NADPH + H+ (R00248, EC 1.4.1.3). Catalysed by glutamate dehydrogenase (NAD(P)+): BURPS668_3397.
  Pyruvate => Acetyl-CoA. Pyruvate + CoA + NAD+ <=> Acetyl-CoA + CO2 + NADH + H+ (R00209, EC 1.2.1.104). Catalysed by pyruvate dehydrogenase E1 component: pdhA (BURPS668_2612), BURPS668_A2462; dihydrolipoyl dehydrogenase: lpdA; pyruvate dehydrogenase E2 component (dihydrolipoyllysine-residue acetyltransferase): pdhB (BURPS668_2611).
  Succinate semialdehyde <=> 4-Hydroxybutanoic acid. 4-Hydroxybutanoic acid + NAD+ <=> Succinate semialdehyde + NADH + H+ (R01644, EC 1.1.1.61). Catalysed by 4-hydroxybutyrate dehydrogenase: BURPS668_1646.
  Crotonoyl-CoA => Butanoyl-CoA. Butanoyl-CoA + NAD+ <=> Crotonoyl-CoA + NADH + H+ (R01171, EC 1.3.1.44). Catalysed by enoyl-[acyl-carrier protein] reductase / trans-2-enoyl-CoA reductase (NAD+): BURPS668_1626.
  2-Oxoglutarate => Succinyl-CoA. 2-Oxoglutarate + CoA + NAD+ <=> Succinyl-CoA + CO2 + NADH + H+ (R08549, EC 1.2.1.105). Catalysed by 2-oxoglutarate dehydrogenase E1 component: sucA; dihydrolipoyl dehydrogenase: lpdA; 2-oxoglutarate dehydrogenase E2 component (dihydrolipoamide succinyltransferase): sucB.
  alpha-D-Glucose 6-phosphate <=> beta-D-Fructose 6-phosphate (R02740, EC 5.3.1.9). Catalysed by glucose-6-phosphate isomerase: pgi.
  L-Serine => Ammonia + Pyruvate. L-Serine <=> Pyruvate + Ammonia (R00220, EC 4.3.1.17, 4.3.1.19). Catalysed by L-serine dehydratase: sdaA (BURPS668_3931), sdaA (BURPS668_A1955); threonine dehydratase: ilvA (BURPS668_0662), BURPS668_2364, ilvA (BURPS668_A1809).
  Ammonia => Carbamoyl phosphate. ATP + Ammonia + HCO3- <=> ADP + Carbamoyl phosphate + H2O (R00150, EC 2.7.2.2). Catalysed by carbamate kinase: arcC (BURPS668_1966).
  Formate => CO2. Formate + NAD+ <=> H+ + CO2 + NADH (R00519, EC 1.17.1.9). Catalysed by formate dehydrogenase major subunit: fdsA (BURPS668_2902), fdoG (BURPS668_A2396); formate dehydrogenase iron-sulfur subunit: fdsB (BURPS668_2901), fdoH (BURPS668_A2395); formate dehydrogenase subunit delta: fdsD (BURPS668_2903); formate dehydrogenase subunit gamma: BURPS668_2900, fdoI (BURPS668_A2394).
  D-Gluconic acid => 6-Phospho-D-gluconate. ATP + D-Gluconic acid <=> ADP + 6-Phospho-D-gluconate (R01737, EC 2.7.1.12). Catalysed by gluconokinase: gntK (BURPS668_3403).
  Formaldehyde => Formate. S-Formylglutathione + H2O <=> Formate + Glutathione (R00527, EC 3.1.2.12). Catalysed by S-formylglutathione hydrolase: fghA (BURPS668_0863).
  Formaldehyde => Formate. Formaldehyde + NAD+ + H2O <=> Formate + NADH + H+ (R00604, EC 1.2.1.46). Catalysed by glutathione-independent formaldehyde dehydrogenase: fdhA (BURPS668_A0826).
  Formaldehyde => Formate. S-(Hydroxymethyl)glutathione + NAD+ <=> S-Formylglutathione + NADH + H+ (R06983, EC 1.1.1.284). Catalysed by S-(hydroxymethyl)glutathione dehydrogenase / alcohol dehydrogenase: BURPS668_0862.
  D-Glucono-1,5-lactone => D-Gluconic acid. D-Glucono-1,5-lactone + H2O <=> D-Gluconic acid (R01519, EC 3.1.1.17). Catalysed by gluconolactonase: BURPS668_A0058.

[Modules complete in this genome]
  Serine biosynthesis, glycerate-3P => serine (M00020)
  Cysteine biosynthesis, serine => cysteine (M00021)
  Citrate cycle, first carbon oxidation, oxaloacetate => 2-oxoglutarate (M00010)
  Citrate cycle, second carbon oxidation, 2-oxoglutarate => oxaloacetate (M00011)
  Glyoxylate cycle (M00012)
  Glycolysis, core module involving three-carbon compounds (M00002)
  Pentose phosphate pathway (Pentose phosphate cycle) (M00004)
  PRPP biosynthesis, ribose-5P => PRPP (M00005)
  Pentose phosphate pathway, oxidative phase, glucose-6P => ribulose-5P (M00006)
  Glycolysis (Embden-Meyerhof pathway), glucose => pyruvate (M00001)
  Pentose phosphate pathway, non-oxidative phase, fructose-6P => ribose-5P (M00007)
  Entner-Doudoroff pathway, glucose-6P => glyceraldehyde-3P + pyruvate (M00008)
  Citrate cycle (TCA cycle, Krebs cycle) (M00009)
  Glycine cleavage system (M00621)
  Phosphate acetyltransferase-acetate kinase pathway, acetyl-CoA => acetate (M00579)
  CAM (Crassulacean acid metabolism), dark (M00168)
  Pyruvate oxidation, pyruvate => acetyl-CoA (M00307)
  Methylcitrate cycle (M00982)
